AGORA 1.03 Bacteroides sp. 2_1_33B: Lysine metabolism
Organism: Bacteroides sp. 2_1_33B
9 reactions and 7 genes.

1. L,L-diaminopimelate aminotransferase (26DAPLLAT)
   LL-2,6-Diaminoheptanedioate + 2-Oxoglutarate ⇌ L-glutamate(1-) + H2O + H+ + 2,3,4,5-Tetrahydrodipicolinate  (cytosol)
   Genes: 469589.3.peg.3287

2. succinyldiaminopimelate transaminase (SDPTA), EC 2.6.1.17
   2-Oxoglutarate + N-Succinyl-LL-2,6-diaminoheptanedioate ⇌ L-glutamate(1-) + N-Succinyl-2-L-amino-6-oxoheptanedioate  (cytosol)
   Genes: 469589.3.peg.3237

3. 6-Amino-2-oxohexanoate cyclation (AOXHEXCYCL)
   6-amino-2-oxohexanoic acid ⇌ 1-piperideine-2-carboxylate + H2O  (cytosol)

4. diaminopimelate epimerase (DAPE), EC 5.1.1.7
   LL-2,6-Diaminoheptanedioate ⇌ meso-2,6-Diaminoheptanedioate  (cytosol)
   Genes: 469589.3.peg.3286

5. diaminopimelate decarboxylase (DAPDC), EC 4.1.1.20
   meso-2,6-Diaminoheptanedioate + H+ → CO2 + L-lysinium(1+)  (cytosol)
   Genes: 469589.3.peg.2589

6. Lysine 2,3-aminomutase (EC 5.4.3.2) (LYSAM)
   L-lysinium(1+) ⇌ (3S)-3,6-Diaminohexanoate  (cytosol)
   Genes: 469589.3.peg.865

7. dihydrodipicolinate synthase (DHDPS)
   L-Aspartate 4-semialdehyde + pyruvate → 2,3-Dihydrodipicolinate + 2 H2O + H+  (cytosol)
   Genes: 469589.3.peg.713

8. dihydrodipicolinate reductase (NADPH) (DHDPRy), EC 1.3.1.26
   2,3-Dihydrodipicolinate + H+ + NADPH → NADP+ + 2,3,4,5-Tetrahydrodipicolinate  (cytosol)
   Genes: 469589.3.peg.3671

9. L-2-Amino-6-oxopimelate conversion to 2,3,4,5-Tetrahydrodipicolinate (spontaneous) (L2A6ODs)
   L-2-Amino-6-oxopimelate → H2O + H+ + 2,3,4,5-Tetrahydrodipicolinate  (cytosol)